160491.19 (emmamglass/PATHGENN): Propanoate metabolism
Organism: Streptococcus pyogenes str. Manfredo
5 reactions and 11 genes.
The model file names no subsystems; reactions are grouped by the subsystem or pathway that their identifiers have in BiGG, VMH, KEGG or MetaCyc, so a group may be only a fragment of its pathway.
The model names genes by KEGG entries, such as spy:SPy_0142. These are probably homologs, not this organism's own genes.

reaction | equation | compartment | EC | gene rule | PMID
rxn00990_c: Acetoacetyl-CoA:acetate CoA-transferase | Acetate + Acetoacetyl-CoA ⇌ Acetyl-CoA + Acetoacetate | cytosol | 2.8.3.-, 2.8.3.8 | spy:SPy_0142 or spi:MGAS10750_Spy1455 or sds:SDEG_1702 or spf:SpyM50446 or spg:SpyM3_0109 | -
rxn00741_c: 2-Hydroxybutyrate:NAD+ oxidoreductase | 2-Hydroxybutyrate + NAD ⇌ 2-Oxobutyrate + NADH + H+ | cytosol | 1.1.1.27 | spy:SPy_1151 | -
rxn35425_c: 2-Oxobutanoate formate lyase | CoA + 2-Oxobutyrate ⇌ Formate + Propionyl-CoA | cytosol | 2.3.1.-, 2.3.1.54 | spy:SPy_1849 or spf:SpyM51706 | -
rxn28107_c: PTAALT-RXN | Propionyl-CoA + Phosphate ⇌ Propionyl phosphate + CoA | cytosol | 2.3.1.-, 2.3.1.222, 2.3.1.8 | spf:SpyM50938 | -
rxn28091_c: ATP:propanoate phosphotransferase | Propionate + ATP ⇌ ADP + Propionyl phosphate | cytosol | 2.7.2.1, 2.7.2.15 | spf:SpyM50092 or achr:C2U31_11105 | -